One subsystem of 1507806.50 (emmamglass/Bacterial_Pathogens_GENRE_Database), a genome-scale metabolic model of Campylobacter fetus subsp. testudinum: 7 reactions and 7 genes.
The model file names no subsystems; reactions are grouped by the subsystem or pathway that their identifiers have in BiGG, VMH, KEGG or MetaCyc, so a group may be only a fragment of its pathway.
The model names genes by KEGG entries, such as camp:CFT03427_0090. These are probably homologs, not this organism's own genes.

reaction | equation | compartment | EC | gene rule | PMID
Pimelyl-[Acyl-Carrier Protein] Methyl Ester Hydrolase | O-[S-(6-methoxycarbonylhexanoyl)pantetheine-4'-phosphoryl]-L-serine(1-) residue + H2O <=> 7-Hydroxy-7-oxoheptanoyl-[acyl-carrier protein] + Methanol | cytosol | 3.1.1.85 | camp:CFT03427_0090 | -
S-Adenosyl-L-Methionine:Malonyl-Coa O-Methyltransferase | S-Adenosyl-L-methionine + Malonyl-CoA <=> Malonyl-CoA methyl ester + S-Adenosyl-homocysteine | cytosol | 2.1.1.197 | cek:D0B88_06535 or camp:CFT03427_0089 | -
6-Carboxyhexanoyl-Coa:L-Alanine C-Carboxyhexanoyltransferase (Decarboxylating) | Pimeloyl-CoA + L-Alanine + H+ <=> 8-Amino-7-oxononanoate + CoA + CO2 | cytosol | 2.3.1.47 | camp:CFT03427_0091 | -
7,8-diaminonanoate transaminase | 8-Amino-7-oxononanoate + S-Adenosyl-L-methionine <=> 7-8-Diaminononanoate + S-Adenosyl-4-methylthio-2-oxobutanoate | cytosol | 2.6.1.62 | camp:CFT03427_0516 | -
7,8-Diaminononanoate:carbon-dioxide cyclo-ligase | ATP + CO2 + 7-8-Diaminononanoate => Dethiobiotin + ADP + Phosphate + 3 H+ | cytosol | 6.3.3.3 | camp:CFT03427_0088 | -
Biotin:CoA ligase (AMP-forming) | BIOT + ATP => Biotinyl-5-AMP + PPi | cytosol | 6.2.1.11, 6.3.4.10, 6.3.4.11 | camp:CFT03427_1493 | -
Biotinyl-5'-AMP:apo-[carboxylase] ligase (AMP-forming) | Apo-[carboxylase] + Biotinyl-5-AMP <=> AMP + 2 H+ + Holo-[carboxylase] | cytosol | 6.3.4.10, 6.3.4.11, 6.3.4.15 | camp:CFT03427_1493 | -

Genes: camp:CFT03427_0090, cek:D0B88_06535, camp:CFT03427_0089, camp:CFT03427_0516, camp:CFT03427_0088, camp:CFT03427_0091, camp:CFT03427_1493

Subsystem: Biotin metabolism